D_formicigenerans (behzadk/ParaGEM): Arginine and proline metabolism
Organism: an organism or community that the file does not name
18 reactions and 14 genes.
The model file names no subsystems; reactions are grouped by the subsystem or pathway that their identifiers have in BiGG, VMH, KEGG or MetaCyc, so a group may be only a fragment of its pathway.

1. Acetylornithine deacetylase, EC 3.5.1.16
   N2-Acetyl-L-ornithine + H2O → Acetate + Ornithine  (cytosol)

2. Ornithine carbamoyltransferase, EC 2.1.3.3
   Carbamoyl phosphate + Ornithine ⇌ L-Citrulline + H+ + Phosphate  (cytosol)
   Genes: EDR48258_1

3. Argininosuccinate synthase, EC 6.3.4.5
   L-Aspartate + ATP + L-Citrulline → AMP + N(omega)-(L-Arginino)succinate + H+ + Diphosphate  (cytosol)
   Genes: EDR48393_1

4. Argininosuccinate lyase, EC 4.3.2.1
   N(omega)-(L-Arginino)succinate ⇌ L-Arginine + Fumarate  (cytosol)
   Genes: EDR47160_1

5. Arginine decarboxylase, EC 4.1.1.19
   L-Arginine + H+ → Agmatine + CO2  (cytosol)
   Genes: EDR46206_1

6. Ornithine Decarboxylase, EC 4.1.1.17
   H+ + Ornithine → CO2 + Putrescine  (cytosol)
   Genes: EDR46206_1

7. Ornithine transaminase, EC 2.6.1.13
   2-Oxoglutarate + Ornithine → L-Glutamate + L-Glutamate 5-semialdehyde  (cytosol)
   Genes: EDR45882_1

8. L-glutamate 5-semialdehyde dehydratase (spontaneous)
   L-Glutamate 5-semialdehyde → 1-Pyrroline-5-carboxylate + H+ + H2O  (cytosol)
   Genes: none (spontaneous)

9. Pyrroline-5-carboxylate reductase, EC 1.5.1.2
   1-Pyrroline-5-carboxylate + 2 H+ + NADPH → NADP+ + L-Proline  (cytosol)
   Genes: EDR45498_1

10. Pyrroline-5-carboxylate reductase(nadh), EC 1.5.99.8
   1-Pyrroline-5-carboxylate + 2 H+ + NADH → NAD+ + L-Proline  (cytosol)
   Genes: EDR45498_1

11. N-acetylglutamate synthase, EC 2.3.1.1
   Acetyl-CoA + L-Glutamate → N-Acetyl-L-glutamate + CoA + H+  (cytosol)
   Genes: EDR45884_1

12. Acetylglutamate kinase, EC 2.7.2.8
   N-Acetyl-L-glutamate + ATP → N-Acetyl-L-glutamyl 5-phosphate + ADP  (cytosol)
   Genes: EDR45883_1

13. N-acetyl-g-glutamyl-phosphate reductase, EC 1.2.1.38
   N-Acetyl-L-glutamate 5-semialdehyde + NADP+ + Phosphate ⇌ N-Acetyl-L-glutamyl 5-phosphate + H+ + NADPH  (cytosol)
   Genes: EDR45886_1

14. Acetylornithine transaminase, EC 2.6.1.11
   N2-Acetyl-L-ornithine + 2-Oxoglutarate ⇌ N-Acetyl-L-glutamate 5-semialdehyde + L-Glutamate  (cytosol)
   Genes: EDR45882_1

15. Glutamate 5-kinase, EC 2.7.2.11
   ATP + L-Glutamate → ADP + L-Glutamate 5-phosphate  (cytosol)
   Genes: EDR46610_1

16. Glutamate-5-semialdehyde dehydrogenase, EC 1.2.1.41
   L-Glutamate 5-phosphate + H+ + NADPH → L-Glutamate 5-semialdehyde + NADP+ + Phosphate  (cytosol)
   Genes: EDR45887_1

17. Aminopeptidase (pro-gly)
   H2O + L-Prolinylglycine → Glycine + L-Proline  (cytosol)
   Genes: EDR47104_1

18. Carbamoyl-phosphate synthase (glutamine-hydrolysing), EC 6.3.5.5
   2 ATP + L-Glutamine + H2O + Bicarbonate → 2 ADP + Carbamoyl phosphate + L-Glutamate + 2 H+ + Phosphate  (cytosol)
   Genes: EDR48018_1 or (EDR48017_1 and EDR48018_1)